filtered-Reactions.tbl (DriesClose/Validation-PaRMMoSaHN): menaquinol-8 biosynthesis
Organism: an organism or community that the file does not name
3 reactions and 1 gene.

- S-Adenosyl-L-methionine + Demethylphylloquinone => H+ + S-Adenosyl-homocysteine + Vitamin K1 in the cytosol. rxn04674 (EC 2.1.1.163), encoded by KDHFCO_03975.
- S-Adenosyl-L-methionine + 2-Demethylmenaquinol 8 => H+ + S-Adenosyl-homocysteine + Menaquinol 8 in the cytosol. S-adenosylmethione:2-demthylmenaquinole methyltransferase (menaquinone 8) (EC 2.1.1.163), encoded by KDHFCO_03975.
- S-Adenosyl-L-methionine + 2-[(2E,6E,10E,14E,18E)-3,7,11,15,19,23-hexamethyltetracosa-2,6,10,14,18,22-hexaen-1-yl]naphthalene-1,4-diol => H+ + S-Adenosyl-homocysteine + Menaquinol6 in the cytosol. RXN-9220 (EC 2.1.1.163), encoded by KDHFCO_03975.